One subsystem of AGORA2 Pseudomonas aeruginosa PGPR2, a genome-scale metabolic model of Pseudomonas aeruginosa PGPR2, version 2.01: 12 reactions and 17 genes.
Reactions are grouped by the subsystem they have in other AGORA2 strains.

- H+ + trans-Hex-2-enoyl-CoA + NADH <-> Hexanoyl-CoA (n-C6:0CoA) + NAD+ in the cytoplasm. acyl-CoA dehydrogenase (hexanoyl-CoA) (EC 1.3.8.1), encoded by PGPR2_12650 or PGPR2_15925 or PGPR2_13980 or PGPR2_20285 or PGPR2_17830.
- (R)-3-hydroxybutyrate + NAD+ <-> Acetoacetate + H+ + NADH in the cytoplasm. (R)-3-Hydroxybutanoate:NAD+ oxidoreductase (EC 1.1.1.30), encoded by PGPR2_17890.
- R R 2 3 Butanediol + NAD+ <-> (R)-Acetoin + H+ + NADH in the cytoplasm. R R butanediol dehydrogenase (EC 1.1.1.4), encoded by PGPR2_01900.
- (R)-Acetoin + CoA + NAD+ <-> Acetaldehyde + Acetyl-CoA + H+ + NADH in the cytoplasm. acetoin dehydrogenase complex (EC 2.3.1.190), encoded by unknown gene and (PGPR2_00605 or PGPR2_00230) and unknown genes.
- Acetyl-CoA + Butyrate -> Acetate + Butanoyl-CoA in the cytoplasm. Acetyl-CoA:butyrate-CoA transferase (EC 2.8.3.8), no gene assigned.
- crotonoyl-CoA(4-) + H+ + NADH <-> Butanoyl-CoA + NAD+ in the cytoplasm. acyl-CoA dehydrogenase (butanoyl-CoA) (EC 1.3.8.1), encoded by PGPR2_17830 or PGPR2_20285 or PGPR2_13980 or PGPR2_15925 or PGPR2_12650 or PGPR2_25225 or PGPR2_28545 or PGPR2_14765.
- Butanoyl-CoA + FAD -> crotonoyl-CoA(4-) + FADH2 in the cytoplasm. acyl-CoA dehydrogenase (butanoyl-CoA), no gene assigned.
- FAD + glutaryl-CoA(5-) + H+ -> crotonoyl-CoA(4-) + CO2 + FADH2 in the cytoplasm. glutaryl-CoA dehydrogenase (EC 1.3.8.6), no gene assigned.
- Hydroxymethylglutaryl-CoA -> Acetoacetate + Acetyl-CoA in the cytoplasm. Hydroxymethylglutaryl-CoA lyase (EC 4.1.3.4), encoded by PGPR2_17850.
- Acetoacetyl-CoA + H+ + NADPH -> (S)-3-hydroxybutanoyl-CoA(4-) + NADP+ in the cytoplasm. acetoacetyl-CoA reductase reversible, encoded by PGPR2_30815 or PGPR2_19815.
- (S)-3-hydroxybutanoyl-CoA(4-) <-> (R)-3-hydroxybutanoyl-CoA(4-) in the cytoplasm. (S)-3-Hydroxybutanoyl-coa[c] 3-epimerase (EC 5.1.2.3), encoded by PGPR2_29595 or PGPR2_19245.
- (S,S)-2,3-Butanediol + NAD+ <-> (S)-Acetoin + H+ + NADH in the cytoplasm. (S,S)-Butane-2,3-diol:NAD+ oxidoreductase (EC 1.1.1.76), encoded by PGPR2_01900.

Subsystem: Butanoate metabolism